Pathway: Biosynthesis of cofactors - Billgrantia antri (part 1 of 2)
KEGG pathway hsv01240
Organism: Billgrantia antri (Prokaryotes > Bacteria > other Gammaproteobacteria > Billgrantia)
Derived from the reference map by orthology, which does not show that the pathway is active here.
Class: Pathway map

Heme biosynthesis, plants and bacteria, glutamate => heme (module M00121, complete in this genome)
(1) L-Glutamate => L-Glutamyl-tRNA(Glu). tRNA(Glu) + L-Glutamate + ATP <=> L-Glutamyl-tRNA(Glu) + Diphosphate + AMP (R05578, EC 6.1.1.17). Catalysed by glutamyl-tRNA synthetase: HNO53_07140.
(2) L-Glutamyl-tRNA(Glu) => (S)-4-Amino-5-oxopentanoate. L-Glutamyl-tRNA(Glu) + NADPH + H+ <=> (S)-4-Amino-5-oxopentanoate + tRNA(Glu) + NADP+ (R04109, EC 1.2.1.70). Catalysed by glutamyl-tRNA reductase: HNO53_14105.
(3) (S)-4-Amino-5-oxopentanoate => 5-Aminolevulinate. 5-Aminolevulinate <=> (S)-4-Amino-5-oxopentanoate (R02272, EC 5.4.3.8). Catalysed by glutamate-1-semialdehyde 2,1-aminomutase: hemL (HNO53_21370).
(4) 5-Aminolevulinate => Porphobilinogen. 2 5-Aminolevulinate <=> Porphobilinogen + 2 H2O (R00036, EC 4.2.1.24). Catalysed by porphobilinogen synthase: hemB (HNO53_02535).
(5) Porphobilinogen => Hydroxymethylbilane. 4 Porphobilinogen + H2O <=> Hydroxymethylbilane + 4 Ammonia (R00084, EC 2.5.1.61). Catalysed by hydroxymethylbilane synthase: hemC (HNO53_20195).
(6) Hydroxymethylbilane => Uroporphyrinogen III. Hydroxymethylbilane <=> Uroporphyrinogen III + H2O (R03165, EC 4.2.1.75). Catalysed by uroporphyrinogen-III synthase: HNO53_20190.
(7) Uroporphyrinogen III => Coproporphyrinogen III. Uroporphyrinogen III <=> Coproporphyrinogen III + 4 CO2 (R03197, EC 4.1.1.37). Catalysed by uroporphyrinogen decarboxylase: hemE (HNO53_00590).
(8) Coproporphyrinogen III => Protoporphyrinogen IX. Coproporphyrinogen III + Oxygen <=> Protoporphyrinogen IX + 2 CO2 + 2 H2O (R03220, EC 1.3.3.3). Catalysed by coproporphyrinogen III oxidase: hemF (HNO53_18050). Alternatively: Coproporphyrinogen III + 2 S-Adenosyl-L-methionine <=> Protoporphyrinogen IX + 2 CO2 + 2 L-Methionine + 2 5'-Deoxyadenosine (R06895, EC 1.3.98.3). Catalysed by oxygen-independent coproporphyrinogen III oxidase: hemN (HNO53_00710), hemN (HNO53_04395).
(9) Protoporphyrinogen IX => Protoporphyrin. Protoporphyrinogen IX + 3 Acceptor <=> Protoporphyrin + 3 Reduced acceptor (R12605, EC 1.3.99.-). Catalysed by protoporphyrinogen IX oxidase: HNO53_04580, hemJ (HNO53_21360).
(10) Protoporphyrin => Heme. Protoporphyrin + Fe2+ <=> Heme + 2 H+ (R00310, EC 4.98.1.1). Catalysed by protoporphyrin/coproporphyrin ferrochelatase: HNO53_04680.

Cobalamin biosynthesis, cobyrinate a,c-diamide => cobalamin (module M00122, complete in this genome)
(1) Cob(II)yrinate a,c diamide => Adenosyl cobyrinate a,c diamide. 2 ATP + 2 Cob(II)yrinate a,c diamide + [Reduced NADPH---hemoprotein reductase] <=> 2 Triphosphate + 2 Adenosyl cobyrinate a,c diamide + [Oxidized NADPH---hemoprotein reductase] (R12184, EC 2.5.1.17). Catalysed by cob(I)alamin adenosyltransferase: HNO53_07445; cob(I)alamin adenosyltransferase: cobO (HNO53_14270).
(2) Adenosyl cobyrinate a,c diamide => Adenosyl cobyrinate hexaamide. Adenosyl cobyrinate a,c diamide + 4 L-Glutamine + 4 ATP + 4 H2O <=> Adenosyl cobyrinate hexaamide + 4 L-Glutamate + 4 Orthophosphate + 4 ADP (R05225, EC 6.3.5.10). Catalysed by adenosylcobyric acid synthase: HNO53_14260.
(3) Adenosyl cobyrinate hexaamide => Adenosyl cobinamide. ATP + Adenosyl cobyrinate hexaamide + (R)-1-Aminopropan-2-ol <=> ADP + Orthophosphate + Adenosyl cobinamide (R07302, EC 6.3.1.10). Catalysed by adenosylcobinamide-phosphate synthase: cobD (HNO53_14400).
(4) Adenosyl cobinamide => Adenosyl cobinamide phosphate. Adenosyl cobinamide + ATP <=> Adenosyl cobinamide phosphate + ADP (R05221, EC 2.7.1.156). Catalysed by adenosylcobinamide kinase / adenosylcobinamide-phosphate guanylyltransferase: HNO53_14375, HNO53_14390. Alternatively: Adenosyl cobinamide + GTP <=> Adenosyl cobinamide phosphate + GDP (R06558, EC 2.7.1.156). Catalysed by adenosylcobinamide kinase / adenosylcobinamide-phosphate guanylyltransferase: HNO53_14375, HNO53_14390.
- Alternative to steps 3-4: Adenosyl cobyrinate hexaamide => Adenosyl cobinamide phosphate. Adenosyl cobyrinate hexaamide + D-1-Aminopropan-2-ol O-phosphate + ATP <=> Adenosyl cobinamide phosphate + ADP + Orthophosphate (R06529, EC 6.3.1.10). Catalysed by adenosylcobinamide-phosphate synthase: cobD.
(5) Adenosyl cobinamide phosphate => Adenosine-GDP-cobinamide. Adenosyl cobinamide phosphate + GTP <=> Adenosine-GDP-cobinamide + Diphosphate (R05222, EC 2.7.7.62). Catalysed by adenosylcobinamide kinase / adenosylcobinamide-phosphate guanylyltransferase: HNO53_14375, HNO53_14390.
(6) New starting compound: Dimethylbenzimidazole => N1-(5-Phospho-alpha-D-ribosyl)-5,6-dimethylbenzimidazole. Nicotinate D-ribonucleotide + Dimethylbenzimidazole <=> Nicotinate + N1-(5-Phospho-alpha-D-ribosyl)-5,6-dimethylbenzimidazole + H+ (R04148, EC 2.4.2.21). Catalysed by nicotinate-nucleotide--dimethylbenzimidazole phosphoribosyltransferase: cobT (HNO53_14405).
(7) N1-(5-Phospho-alpha-D-ribosyl)-5,6-dimethylbenzimidazole => alpha-Ribazole. N1-(5-Phospho-alpha-D-ribosyl)-5,6-dimethylbenzimidazole + H2O <=> alpha-Ribazole + Orthophosphate (R04594, EC 3.1.3.73). Catalysed by alpha-ribazole phosphatase: HNO53_14380.
(8) Adenosine-GDP-cobinamide + alpha-Ribazole => Cobamide coenzyme. Cobamide coenzyme + GMP <=> Adenosine-GDP-cobinamide + alpha-Ribazole (R05223, EC 2.7.8.26). Catalysed by adenosylcobinamide-GDP ribazoletransferase: cobS (HNO53_14385).

Riboflavin biosynthesis, plants and bacteria, GTP => riboflavin/FMN/FAD (module M00125, complete in this genome)
(1) GTP => 2,5-Diamino-6-(5-phospho-D-ribosylamino)pyrimidin-4(3H)-one. GTP + 4 H2O <=> Formate + 2,5-Diamino-6-(5-phospho-D-ribosylamino)pyrimidin-4(3H)-one + 2 Orthophosphate (R00425, EC 3.5.4.25). Catalysed by GTP cyclohydrolase II: ribA (HNO53_00585); 3,4-dihydroxy 2-butanone 4-phosphate synthase / GTP cyclohydrolase II: ribB (HNO53_15800).
(2) 2,5-Diamino-6-(5-phospho-D-ribosylamino)pyrimidin-4(3H)-one => 5-Amino-6-(5'-phosphoribosylamino)uracil. 2,5-Diamino-6-(5-phospho-D-ribosylamino)pyrimidin-4(3H)-one + H2O <=> 5-Amino-6-(5'-phosphoribosylamino)uracil + Ammonia (R03459, EC 3.5.4.26). Catalysed by diaminohydroxyphosphoribosylaminopyrimidine deaminase / 5-amino-6-(5-phosphoribosylamino)uracil reductase: ribD (HNO53_15805).
(3) 5-Amino-6-(5'-phosphoribosylamino)uracil => 5-Amino-6-(5'-phospho-D-ribitylamino)uracil. 5-Amino-6-(5'-phospho-D-ribitylamino)uracil + NADP+ <=> 5-Amino-6-(5'-phosphoribosylamino)uracil + NADPH + H+ (R03458, EC 1.1.1.193). Catalysed by diaminohydroxyphosphoribosylaminopyrimidine deaminase / 5-amino-6-(5-phosphoribosylamino)uracil reductase: ribD.
(4) 5-Amino-6-(5'-phospho-D-ribitylamino)uracil => 5-Amino-6-(1-D-ribitylamino)uracil. 5-Amino-6-(5'-phospho-D-ribitylamino)uracil + H2O <=> 5-Amino-6-(1-D-ribitylamino)uracil + Orthophosphate (R07280, EC 3.1.3.104). Catalysed by FMN hydrolase / 5-amino-6-(5-phospho-D-ribitylamino)uracil phosphatase: HNO53_20230.
(5) New starting compound: D-Ribulose 5-phosphate => L-3,4-Dihydroxybutan-2-one 4-phosphate. D-Ribulose 5-phosphate <=> L-3,4-Dihydroxybutan-2-one 4-phosphate + Formate (R07281, EC 4.1.99.12). Catalysed by 3,4-dihydroxy 2-butanone 4-phosphate synthase / GTP cyclohydrolase II: ribB.
(6) 5-Amino-6-(1-D-ribitylamino)uracil + L-3,4-Dihydroxybutan-2-one 4-phosphate => 6,7-Dimethyl-8-(D-ribityl)lumazine. 5-Amino-6-(1-D-ribitylamino)uracil + L-3,4-Dihydroxybutan-2-one 4-phosphate <=> 6,7-Dimethyl-8-(D-ribityl)lumazine + 2 H2O + Orthophosphate (R04457, EC 2.5.1.78). Catalysed by 6,7-dimethyl-8-ribityllumazine synthase: ribE (HNO53_15795), HNO53_17745.
(7) 6,7-Dimethyl-8-(D-ribityl)lumazine => Riboflavin. 2 6,7-Dimethyl-8-(D-ribityl)lumazine <=> Riboflavin + 5-Amino-6-(1-D-ribitylamino)uracil (R00066, EC 2.5.1.9). Catalysed by riboflavin synthase: HNO53_11455.
(8) Riboflavin => FMN. ATP + Riboflavin <=> ADP + FMN (R00549, EC 2.7.1.26). Catalysed by riboflavin kinase / FMN adenylyltransferase: ribF (HNO53_18380).
(9) FMN => FAD. ATP + FMN <=> Diphosphate + FAD (R00161, EC 2.7.7.2). Catalysed by riboflavin kinase / FMN adenylyltransferase: ribF.

Ubiquinone biosynthesis, prokaryotes, chorismate (+ polyprenyl-PP) => ubiquinol (module M00117, complete in this genome)
(1) Chorismate <=> 4-Hydroxybenzoate. 4-Hydroxybenzoate + Pyruvate <=> Chorismate (R01302, EC 4.1.3.40). Catalysed by chorismate lyase: HNO53_21150.
(2) 4-Hydroxybenzoate + all-trans-Polyprenyl diphosphate => 4-Hydroxy-3-polyprenylbenzoate. all-trans-Polyprenyl diphosphate + 4-Hydroxybenzoate <=> 4-Hydroxy-3-polyprenylbenzoate + Diphosphate (R05000, EC 2.5.1.39). Catalysed by 4-hydroxybenzoate polyprenyltransferase: ubiA (HNO53_21155).
(3) 4-Hydroxy-3-polyprenylbenzoate => 2-Polyprenylphenol. 2-Polyprenylphenol + CO2 <=> 4-Hydroxy-3-polyprenylbenzoate (R04985, EC 4.1.1.98). Catalysed by 4-hydroxy-3-polyprenylbenzoate decarboxylase: ubiD (HNO53_02500); flavin prenyltransferase: HNO53_13525.
(4) 2-Polyprenylphenol => 2-Polyprenyl-6-hydroxyphenol. 2-Polyprenylphenol + NADPH + H+ + Oxygen <=> 2-Polyprenyl-6-hydroxyphenol + NADP+ + H2O (R08768, EC 1.14.13.240). Catalysed by 2-polyprenylphenol 6-hydroxylase: HNO53_00130.
(5) 2-Polyprenyl-6-hydroxyphenol => 2-Polyprenyl-6-methoxyphenol. 2-Polyprenyl-6-hydroxyphenol + S-Adenosyl-L-methionine <=> 2-Polyprenyl-6-methoxyphenol + S-Adenosyl-L-homocysteine (R08769, EC 2.1.1.222). Catalysed by 2-polyprenyl-6-hydroxyphenyl methylase / 3-demethylubiquinone-9 3-methyltransferase: ubiG (HNO53_10105).
(6) 2-Polyprenyl-6-methoxyphenol => 2-Methoxy-6-all-trans-polyprenyl-1,4-benzoquinol. 2-Polyprenyl-6-methoxyphenol + Oxygen <=> 2-Methoxy-6-all-trans-polyprenyl-1,4-benzoquinol + H2O (R12658, EC 1.14.13.-). Catalysed by 2-octaprenyl-6-methoxyphenol hydroxylase: ubiH (HNO53_00125).
(7) 2-Methoxy-6-all-trans-polyprenyl-1,4-benzoquinol => 5-Methoxy-2-methyl-3-(all-trans-polyprenyl)benzene-1,4-diol. S-Adenosyl-L-methionine + 2-Methoxy-6-all-trans-polyprenyl-1,4-benzoquinol <=> S-Adenosyl-L-homocysteine + 5-Methoxy-2-methyl-3-(all-trans-polyprenyl)benzene-1,4-diol (R09737, EC 2.1.1.201). Catalysed by demethylmenaquinone methyltransferase / 2-methoxy-6-polyprenyl-1,4-benzoquinol methylase: ubiE (HNO53_02575).
(8) 5-Methoxy-2-methyl-3-(all-trans-polyprenyl)benzene-1,4-diol => 3-Demethylubiquinol. 5-Methoxy-2-methyl-3-(all-trans-polyprenyl)benzene-1,4-diol + Reduced acceptor + Oxygen <=> 3-Demethylubiquinol + Acceptor + H2O (R12067, EC 1.14.99.60). Catalysed by 3-demethoxyubiquinol 3-hydroxylase: coq7 (HNO53_04795).
(9) 3-Demethylubiquinol => Ubiquinol. S-Adenosyl-L-methionine + 3-Demethylubiquinol <=> S-Adenosyl-L-homocysteine + Ubiquinol (R12657, EC 2.1.1.64). Catalysed by 2-polyprenyl-6-hydroxyphenyl methylase / 3-demethylubiquinone-9 3-methyltransferase: ubiG.

Siroheme biosynthesis, glutamyl-tRNA => siroheme (module M00846, complete in this genome)
(1) L-Glutamyl-tRNA(Glu) => (S)-4-Amino-5-oxopentanoate. Reaction R04109 (HNO53_14105), as in step 2 of module M00121.
(2) (S)-4-Amino-5-oxopentanoate => 5-Aminolevulinate. Reaction R02272 (hemL), as in step 3 of module M00121.
(3) 5-Aminolevulinate => Porphobilinogen. Reaction R00036 (hemB), as in step 4 of module M00121.
(4) Porphobilinogen => Hydroxymethylbilane. Reaction R00084 (hemC), as in step 5 of module M00121.
(5) Hydroxymethylbilane => Uroporphyrinogen III. Reaction R03165 (HNO53_20190), as in step 6 of module M00121.
(6) Uroporphyrinogen III => Precorrin 2. 2 S-Adenosyl-L-methionine + Uroporphyrinogen III <=> 2 S-Adenosyl-L-homocysteine + Precorrin 2 (R03194, EC 2.1.1.107). Catalysed by uroporphyrin-III C-methyltransferase / precorrin-2 dehydrogenase / sirohydrochlorin ferrochelatase: cobA (HNO53_00955); uroporphyrin-III C-methyltransferase: cobA (HNO53_06195); uroporphyrin-III C-methyltransferase: HNO53_20185.
(7) Precorrin 2 => Sirohydrochlorin. Precorrin 2 + NAD+ <=> Sirohydrochlorin + NADH + H+ (R03947, EC 1.3.1.76). Catalysed by uroporphyrin-III C-methyltransferase / precorrin-2 dehydrogenase / sirohydrochlorin ferrochelatase: cobA.
(8) Sirohydrochlorin => Siroheme. Siroheme + 2 H+ <=> Fe2+ + Sirohydrochlorin (R02864, EC 4.99.1.4). Catalysed by uroporphyrin-III C-methyltransferase / precorrin-2 dehydrogenase / sirohydrochlorin ferrochelatase: cobA.

Ubiquinone biosynthesis, O2-independent, prokaryotes, chorismate (+ polyprenyl-PP) => ubiquinol (module M00989, complete in this genome)
(1) Chorismate <=> 4-Hydroxybenzoate. Reaction R01302 (HNO53_21150), as in step 1 of module M00117.
(2) 4-Hydroxybenzoate + all-trans-Polyprenyl diphosphate => 4-Hydroxy-3-polyprenylbenzoate. Reaction R05000 (ubiA), as in step 2 of module M00117.
(3) 4-Hydroxy-3-polyprenylbenzoate => 2-Polyprenylphenol. Reaction R04985 (ubiD, HNO53_13525), as in step 3 of module M00117.
(4) 2-Polyprenylphenol => 2-Polyprenyl-6-hydroxyphenol. 2-Polyprenylphenol + Prephenate + Acceptor <=> 2-Polyprenyl-6-hydroxyphenol + Phenylpyruvate + CO2 + Reduced acceptor (R13439, EC 1.97.1.15). Catalysed by 2-(all-trans-polyprenyl)phenol 6-hydroxylase (prephenate) UbiU: HNO53_00890; 2-(all-trans-polyprenyl)phenol 6-hydroxylase (prephenate) UbiV: HNO53_00885.
(5) 2-Polyprenyl-6-hydroxyphenol => 2-Polyprenyl-6-methoxyphenol. Reaction R08769 (ubiG), as in step 5 of module M00117.
(6) 2-Polyprenyl-6-methoxyphenol => 2-Methoxy-6-all-trans-polyprenyl-1,4-benzoquinol. 2-Polyprenyl-6-methoxyphenol + Prephenate + Acceptor <=> 2-Methoxy-6-all-trans-polyprenyl-1,4-benzoquinol + Phenylpyruvate + CO2 + Reduced acceptor (R13440, EC 1.97.1.15). Catalysed by 2-(all-trans-polyprenyl)phenol 6-hydroxylase (prephenate) UbiU: HNO53_00890; 2-(all-trans-polyprenyl)phenol 6-hydroxylase (prephenate) UbiV: HNO53_00885.
(7) 2-Methoxy-6-all-trans-polyprenyl-1,4-benzoquinol => 5-Methoxy-2-methyl-3-(all-trans-polyprenyl)benzene-1,4-diol. Reaction R09737 (ubiE), as in step 7 of module M00117.
(8) 5-Methoxy-2-methyl-3-(all-trans-polyprenyl)benzene-1,4-diol => 3-Demethylubiquinol. 5-Methoxy-2-methyl-3-(all-trans-polyprenyl)benzene-1,4-diol + Prephenate + Acceptor <=> 3-Demethylubiquinol + Phenylpyruvate + CO2 + Reduced acceptor (R13441, EC 1.97.1.15). Catalysed by 2-(all-trans-polyprenyl)phenol 6-hydroxylase (prephenate) UbiU: HNO53_00890; 2-(all-trans-polyprenyl)phenol 6-hydroxylase (prephenate) UbiV: HNO53_00885.
(9) 3-Demethylubiquinol => Ubiquinol. Reaction R12657 (ubiG), as in step 9 of module M00117.

Pyridoxal phosphate biosynthesis, erythrose-4P => pyridoxal-P (module M00124, complete in this genome)
(1) D-Erythrose 4-phosphate <=> 4-Phospho-D-erythronate. D-Erythrose 4-phosphate + NAD+ + H2O <=> 4-Phospho-D-erythronate + NADH + H+ (R01825, EC 1.2.1.72). Catalysed by D-erythrose 4-phosphate dehydrogenase: HNO53_01760.
(2) 4-Phospho-D-erythronate <=> 2-Oxo-3-hydroxy-4-phosphobutanoate. 4-Phospho-D-erythronate + NAD+ <=> 2-Oxo-3-hydroxy-4-phosphobutanoate + NADH + H+ (R04210, EC 1.1.1.290). Catalysed by erythronate-4-phosphate dehydrogenase: pdxB (HNO53_07585).
(3) 2-Oxo-3-hydroxy-4-phosphobutanoate <=> O-Phospho-4-hydroxy-L-threonine. O-Phospho-4-hydroxy-L-threonine + 2-Oxoglutarate <=> 2-Oxo-3-hydroxy-4-phosphobutanoate + L-Glutamate (R05085, EC 2.6.1.52). Catalysed by phosphoserine aminotransferase: serC (HNO53_09105), serC (HNO53_16545).
(4) O-Phospho-4-hydroxy-L-threonine => 2-Amino-3-oxo-4-phosphonooxybutyrate. O-Phospho-4-hydroxy-L-threonine + NAD+ <=> 2-Amino-3-oxo-4-phosphonooxybutyrate + NADH + H+ (R05681, EC 1.1.1.262). Catalysed by 4-hydroxythreonine-4-phosphate dehydrogenase: pdxA (HNO53_04830).
(5) 2-Amino-3-oxo-4-phosphonooxybutyrate => 3-Amino-2-oxopropyl phosphate. 2-Amino-3-oxo-4-phosphonooxybutyrate <=> 3-Amino-2-oxopropyl phosphate + CO2 (R07406, EC 1.1.1.262). Catalysed by 4-hydroxythreonine-4-phosphate dehydrogenase: pdxA.
(6) 3-Amino-2-oxopropyl phosphate => Pyridoxine phosphate. 3-Amino-2-oxopropyl phosphate + 1-Deoxy-D-xylulose 5-phosphate <=> Pyridoxine phosphate + Orthophosphate + 2 H2O (R05838, EC 2.6.99.2). Catalysed by pyridoxine 5-phosphate synthase: pdxJ (HNO53_08565).
(7) Pyridoxine phosphate => Pyridoxal phosphate. Pyridoxine phosphate + Oxygen <=> Hydrogen peroxide + Pyridoxal phosphate (R00278, EC 1.4.3.5). Catalysed by pyridoxamine 5'-phosphate oxidase: pdxH (HNO53_10310).

NAD biosynthesis, aspartate => quinolinate => NAD (module M00115, complete in this genome)
(1) L-Aspartate => Iminoaspartate. L-Aspartate + Oxygen <=> Iminoaspartate + Hydrogen peroxide (R00481, EC 1.4.3.16). Catalysed by L-aspartate oxidase: nadB (HNO53_13105).
(2) Iminoaspartate => Quinolinate. Quinolinate + 2 H2O + Orthophosphate <=> Iminoaspartate + Glycerone phosphate (R04292, EC 2.5.1.72). Catalysed by quinolinate synthase: nadA (HNO53_04150).
(3) Quinolinate => Nicotinate D-ribonucleotide. Nicotinate D-ribonucleotide + Diphosphate + CO2 <=> Quinolinate + 5-Phospho-alpha-D-ribose 1-diphosphate (R03348, EC 2.4.2.19). Catalysed by nicotinate-nucleotide pyrophosphorylase (carboxylating): HNO53_04250.
(4) Nicotinate D-ribonucleotide => Deamino-NAD+. ATP + Nicotinate D-ribonucleotide <=> Diphosphate + Deamino-NAD+ (R03005, EC 2.7.7.18). Catalysed by nicotinate-nucleotide adenylyltransferase: nadD (HNO53_13495).
(5) Deamino-NAD+ => NAD+. ATP + Deamino-NAD+ + Ammonia <=> AMP + Diphosphate + NAD+ (R00189, EC 6.3.1.5). Catalysed by NAD+ synthase: nadE (HNO53_14255). Alternatively: ATP + Deamino-NAD+ + L-Glutamine + H2O <=> AMP + Diphosphate + NAD+ + L-Glutamate (R00257, EC 6.3.5.1). Catalysed by NAD+ synthase (glutamine-hydrolysing): HNO53_18825.

Pyrimidine ribonucleotide biosynthesis, UMP => UDP/UTP,CDP/CTP (module M00052, complete in this genome)
(1) UMP <=> UDP. ATP + UMP <=> ADP + UDP (R00158, EC 2.7.4.22). Catalysed by uridylate kinase: pyrH (HNO53_02405).
(2) UDP <=> UTP. ATP + UDP <=> ADP + UTP (R00156, EC 2.7.4.6). Catalysed by nucleoside-diphosphate kinase: ndk (HNO53_17980).
(3) UTP => CTP. ATP + UTP + Ammonia <=> ADP + Orthophosphate + CTP (R00571, EC 6.3.4.2). Catalysed by CTP synthase: HNO53_02680. Alternatively: ATP + UTP + L-Glutamine + H2O <=> ADP + Orthophosphate + CTP + L-Glutamate (R00573, EC 6.3.4.2). Catalysed by CTP synthase: HNO53_02680.
(4) CTP <=> CDP. ATP + CDP <=> ADP + CTP (R00570, EC 2.7.4.6). Catalysed by nucleoside-diphosphate kinase: ndk.

Pantothenate biosynthesis, valine/L-aspartate => pantothenate (module M00119, complete in this genome)
(1) L-Valine <=> 3-Methyl-2-oxobutanoic acid. L-Valine + 2-Oxoglutarate <=> 3-Methyl-2-oxobutanoic acid + L-Glutamate (R01214, EC 2.6.1.42). Catalysed by branched-chain amino acid aminotransferase: HNO53_11805, HNO53_18205.
(2) 3-Methyl-2-oxobutanoic acid => 2-Dehydropantoate. 5,10-Methylenetetrahydrofolate + 3-Methyl-2-oxobutanoic acid + H2O <=> Tetrahydrofolate + 2-Dehydropantoate (R01226, EC 2.1.2.11). Catalysed by 3-methyl-2-oxobutanoate hydroxymethyltransferase: panB (HNO53_19915).
(3) 2-Dehydropantoate => (R)-Pantoate. (R)-Pantoate + NADP+ <=> 2-Dehydropantoate + NADPH + H+ (R02472, EC 1.1.1.169). Catalysed by 2-dehydropantoate 2-reductase: HNO53_08610, HNO53_14655.
(4) New starting compound: L-Aspartate => beta-Alanine. L-Aspartate <=> beta-Alanine + CO2 (R00489, EC 4.1.1.11). Catalysed by aspartate 1-decarboxylase: HNO53_19925.
(5) (R)-Pantoate + beta-Alanine => Pantothenate. ATP + (R)-Pantoate + beta-Alanine <=> AMP + Diphosphate + Pantothenate (R02473, EC 6.3.2.1). Catalysed by pantoate--beta-alanine ligase: HNO53_19920.

Coenzyme A biosynthesis, pantothenate => CoA (module M00120, complete in this genome)
(1) Pantothenate => D-4'-Phosphopantothenate. ATP + Pantothenate <=> ADP + D-4'-Phosphopantothenate (R03018, EC 2.7.1.33). Catalysed by type III pantothenate kinase: HNO53_18745.
(2) D-4'-Phosphopantothenate => (R)-4'-Phosphopantothenoyl-L-cysteine. CTP + D-4'-Phosphopantothenate + L-Cysteine <=> CMP + Diphosphate + (R)-4'-Phosphopantothenoyl-L-cysteine (R04231, EC 6.3.2.5). Catalysed by phosphopantothenoylcysteine decarboxylase / phosphopantothenate---cysteine ligase: coaBC (HNO53_02275).
(3) (R)-4'-Phosphopantothenoyl-L-cysteine => Pantetheine 4'-phosphate. (R)-4'-Phosphopantothenoyl-L-cysteine <=> Pantetheine 4'-phosphate + CO2 (R03269, EC 4.1.1.36). Catalysed by phosphopantothenoylcysteine decarboxylase / phosphopantothenate---cysteine ligase: coaBC.
(4) Pantetheine 4'-phosphate => Dephospho-CoA. ATP + Pantetheine 4'-phosphate <=> Diphosphate + Dephospho-CoA (R03035, EC 2.7.7.3). Catalysed by pantetheine-phosphate adenylyltransferase: coaD (HNO53_19510).
(5) Dephospho-CoA => CoA. ATP + Dephospho-CoA <=> ADP + CoA (R00130, EC 2.7.1.24). Catalysed by dephospho-CoA kinase: HNO53_09180.

Biotin biosynthesis, pimeloyl-ACP/CoA => biotin (module M00123, complete in this genome)
(1) Pimeloyl-[acyl-carrier protein] => 8-Amino-7-oxononanoate. Pimeloyl-[acyl-carrier protein] + L-Alanine <=> 8-Amino-7-oxononanoate + Acyl-carrier protein + CO2 (R10124, EC 2.3.1.47). Catalysed by 8-amino-7-oxononanoate synthase: bioF (HNO53_13625).
(2) New starting compound: Pimeloyl-CoA => 8-Amino-7-oxononanoate. Pimeloyl-CoA + L-Alanine <=> 8-Amino-7-oxononanoate + CoA + CO2 (R03210, EC 2.3.1.47). Catalysed by 8-amino-7-oxononanoate synthase: bioF.
(3) 8-Amino-7-oxononanoate => 7,8-Diaminononanoate. S-Adenosyl-L-methionine + 8-Amino-7-oxononanoate <=> S-Adenosyl-4-methylthio-2-oxobutanoate + 7,8-Diaminononanoate (R03231, EC 2.6.1.62). Catalysed by adenosylmethionine---8-amino-7-oxononanoate aminotransferase: bioA (HNO53_13650).
(4) 7,8-Diaminononanoate => Dethiobiotin. ATP + 7,8-Diaminononanoate + CO2 <=> ADP + Orthophosphate + Dethiobiotin (R03182, EC 6.3.3.3). Catalysed by dethiobiotin synthetase: bioD (HNO53_13640).
(5) Dethiobiotin => Biotin. Dethiobiotin + Sulfur donor + 2 S-Adenosyl-L-methionine + 2 e- + 2 H+ <=> Biotin + 2 L-Methionine + 2 5'-Deoxyadenosine (R01078, EC 2.8.1.6). Catalysed by biotin synthase: bioB (HNO53_13620).

Molybdenum cofactor biosynthesis, GTP => molybdenum cofactor (module M00880, complete in this genome)
(1) GTP => (8S)-3',8-Cyclo-7,8-dihydroguanosine 5'-triphosphate. GTP + S-Adenosyl-L-methionine + Reduced acceptor <=> (8S)-3',8-Cyclo-7,8-dihydroguanosine 5'-triphosphate + 5'-Deoxyadenosine + L-Methionine + Acceptor (R09394, EC 4.1.99.22). Catalysed by GTP 3',8-cyclase: moaA (HNO53_01130), moaA (HNO53_11395).
(2) (8S)-3',8-Cyclo-7,8-dihydroguanosine 5'-triphosphate => Precursor Z. (8S)-3',8-Cyclo-7,8-dihydroguanosine 5'-triphosphate + H2O <=> Precursor Z + Diphosphate (R11372, EC 4.6.1.17). Catalysed by cyclic pyranopterin monophosphate synthase: moaC (HNO53_11405).
(3) Precursor Z => Molybdopterin. Precursor Z + 2 Thiocarboxy-[sulfur-carrier protein] <=> Molybdopterin + 2 Sulfur-carrier protein (R09395, EC 2.8.1.12). Catalysed by molybdopterin synthase catalytic subunit: moaE (HNO53_11400).
(4) Molybdopterin => Adenylated molybdopterin. ATP + Molybdopterin <=> Diphosphate + Adenylated molybdopterin (R09726, EC 2.7.7.75). Catalysed by molybdopterin adenylyltransferase: moaB (HNO53_01110), moaB (HNO53_10335).
(5) Adenylated molybdopterin => Molybdoenzyme molybdenum cofactor. Adenylated molybdopterin + Molybdate <=> Molybdoenzyme molybdenum cofactor + AMP + H2O (R09735, EC 2.10.1.1). Catalysed by molybdopterin molybdotransferase: HNO53_01115, HNO53_10340.

Adenine ribonucleotide biosynthesis, IMP => ADP,ATP (module M00049, complete in this genome)
(1) IMP => N6-(1,2-Dicarboxyethyl)-AMP. GTP + IMP + L-Aspartate <=> GDP + Orthophosphate + N6-(1,2-Dicarboxyethyl)-AMP (R01135, EC 6.3.4.4). Catalysed by adenylosuccinate synthase: HNO53_15230.
(2) N6-(1,2-Dicarboxyethyl)-AMP => AMP. N6-(1,2-Dicarboxyethyl)-AMP <=> Fumarate + AMP (R01083, EC 4.3.2.2). Catalysed by adenylosuccinate lyase: purB (HNO53_07450).
(3) AMP => ADP. ATP + AMP <=> 2 ADP (R00127, EC 2.7.4.3). Catalysed by adenylate kinase: adk (HNO53_04270).
(4) ADP => ATP. ATP + NDP <=> ADP + Nucleoside triphosphate (R00331, EC 2.7.4.6). Catalysed by nucleoside-diphosphate kinase: ndk.

Lipoic acid biosynthesis, plants and bacteria, octanoyl-ACP => dihydrolipoyl-E2/H (module M00881, complete in this genome)
(1) Octanoyl-[acp] => [Lipoyl-carrier protein E2]-N6-octanoyl-L-lysine. Octanoyl-[acp] + Lipoyl-carrier protein E2 <=> [Lipoyl-carrier protein E2]-N6-octanoyl-L-lysine + Acyl-carrier protein (R12427, EC 2.3.1.181). Catalysed by lipoyl(octanoyl) transferase: lipB (HNO53_13450).
(2) [Lipoyl-carrier protein E2]-N6-octanoyl-L-lysine => Enzyme N6-(dihydrolipoyl)lysine. [Lipoyl-carrier protein E2]-N6-octanoyl-L-lysine + [Fe-S] cluster scaffold protein carrying a [4Fe-4S]2+ cluster + 2 S-Adenosyl-L-methionine + 2 Reduced [2Fe-2S] ferredoxin + 8 H+ <=> Enzyme N6-(dihydrolipoyl)lysine + [Fe-S] cluster scaffold protein + 2 Hydrogen sulfide + 4 Fe2+ + 2 L-Methionine + 2 5'-Deoxyadenosine + 2 Oxidized [2Fe-2S] ferredoxin (R12423, EC 2.8.1.8). Catalysed by lipoyl synthase: lipA (HNO53_13445).
(3) From the substrate of step 1: Octanoyl-[acp] => [Glycine cleavage system H]-N6-octanoyl-L-lysine. Octanoyl-[acp] + Glycine cleavage system H <=> [Glycine cleavage system H]-N6-octanoyl-L-lysine + Acyl-carrier protein (R12428, EC 2.3.1.181). Catalysed by lipoyl(octanoyl) transferase: lipB.
(4) [Glycine cleavage system H]-N6-octanoyl-L-lysine => Dihydrolipoylprotein. [Glycine cleavage system H]-N6-octanoyl-L-lysine + [Fe-S] cluster scaffold protein carrying a [4Fe-4S]2+ cluster + 2 S-Adenosyl-L-methionine + 2 Reduced [2Fe-2S] ferredoxin + 8 H+ <=> Dihydrolipoylprotein + [Fe-S] cluster scaffold protein + 2 Hydrogen sulfide + 4 Fe2+ + 2 L-Methionine + 2 5'-Deoxyadenosine + 2 Oxidized [2Fe-2S] ferredoxin (R12424, EC 2.8.1.8). Catalysed by lipoyl synthase: lipA.

Glutathione biosynthesis, glutamate => glutathione (module M00118, complete in this genome)
(1) L-Glutamate => gamma-L-Glutamyl-L-cysteine. ATP + L-Glutamate + L-Cysteine <=> ADP + Orthophosphate + gamma-L-Glutamyl-L-cysteine (R00894, EC 6.3.2.2). Catalysed by glutamate---cysteine ligase: HNO53_15685.
